Tyrosine metabolism in Bacteroides sp. 2_1_7
Subsystem of AGORA 1.03 Bacteroides sp. 2_1_7, a genome-scale metabolic model of Bacteroides sp. 2_1_7. It holds 4 reactions and 2 genes.

1. Arogenate dehydrogenase (NAD+) (L_AROND)
   L-Arogenate + NAD+ ⇌ CO2 + NADH + L-tyrosine  (cytosol)
   Genes: 457388.5.peg.982

2. Tyrosine Transaminase (TYRTA), EC 2.6.1.1, 2.6.1.5, 2.6.1.57
   2-Oxoglutarate + L-tyrosine ⇌ 3-(4-hydroxyphenyl)pyruvate + L-glutamate(1-)  (cytosol)
   Genes: 457388.5.peg.1524

3. prephenate dehydrogenase (PPND), EC 1.3.1.12
   NAD+ + Prephenate → 3-(4-hydroxyphenyl)pyruvate + CO2 + NADH  (cytosol)
   Genes: 457388.5.peg.982

4. PrephenateNADP+ oxidoreductase(decarboxylating) (PPND2), EC 1.3.1.13
   NADP+ + Prephenate → 3-(4-hydroxyphenyl)pyruvate + CO2 + NADPH  (cytosol)
   Genes: 457388.5.peg.982